198214.7 (emmamglass/ProbioticsAndWomensHealth): Glycerolipid metabolism
Organism: Shigella flexneri 2a str. 301
6 reactions and 12 genes.
The model file names no subsystems; reactions are grouped by the subsystem or pathway that their identifiers have in BiGG, VMH, KEGG or MetaCyc, so a group may be only a fragment of its pathway.
Identifiers like laj:A0128_14700 are KEGG genes, often of other species, which seem to stand in for this genome's matching genes.

reaction | equation | compartment | EC | gene rule | PMID
rxn15667_c: Monoacylglycerol Acylhydrolase | Glyceride + H2O ⇌ Carboxylic acid + Glycerol + H+ | cytosol | 3.1.1.23, 3.1.1.79 | laj:A0128_14700 or tra:Trad_1870 | -
rxn00762_c: Glycerol:Nad+ 2-Oxidoreductase | NAD + Glycerol ⇌ Glycerone + NADH + H+ | cytosol | 1.1.1.6 | sfn:SFy_5755 or eco:b3945 or syp:SYNPCC7002_A0605 | -
rxn00615_c: ATP:glycerol 3-phosphotransferase | ATP + Glycerol ⇌ ADP + H+ + Glycerol-3-phosphate | cytosol | 2.7.1.30 | sfx:S3743 | -
rxn15469_c: Digalactosyl-diacylglycerol galactohydrolase | 2,3-Di-O-acyl-1-O-(6-O-alpha-D-galactosyl-beta-D-galactosyl)-D- glycerol + H2O ⇌ MGDG + alpha-D-Galactose | cytosol | 3.2.1.22 | sfl:SF4104 | -
rxn06850_c: Phosphatidylglycerol:Membrane-Derived-Oligosaccharide-D-Glucose Glycerophosphotransferase | Diglucosyl-diacylglycerol + Phosphatidylglycerol ⇌ Glycerophosphoglycoglycerolipid + 1,2-Diacyl-sn-glycerol | cytosol | 2.7.8.20 | rxy:Rxyl_0854 or emi:Emin_0565 | -
rxn06139_c: ATP:1,2-diacylglycerol 3-phosphotransferase | 1,2-Diacyl-sn-glycerol + ATP ⇌ 1,2-diacyl-sn-glycerol 3-phosphate + ADP + H+ | cytosol | 2.7.1.107 | aal:EP13_09245 or pswu:SY83_02380 or eco:b4042 | -

Genes: aal:EP13_09245, pswu:SY83_02380, eco:b4042, laj:A0128_14700, tra:Trad_1870, sfn:SFy_5755, eco:b3945, syp:SYNPCC7002_A0605, sfl:SF4104, rxy:Rxyl_0854, emi:Emin_0565, sfx:S3743